Transport, Outer Membrane Porin in an organism or community that the file does not name
Subsystem of SRR9206014.asm1 (Gibbons-Lab/2021_microbiome_course_data), a genome-scale metabolic model of an organism or community that the file does not name. It holds 79 reactions and 4 genes.
The model file names no subsystems; reactions are grouped by the subsystem or pathway that their identifiers have in BiGG, VMH, KEGG or MetaCyc, so a group may be only a fragment of its pathway.

- 2',3'-Cyclic AMP [extracellular space] ⇌ 2',3'-Cyclic AMP [periplasm]. 23cAMP transport via diffusion (extracellular to periplasm), no gene assigned.
- 2',3'-Cyclic CMP [extracellular space] ⇌ 2',3'-Cyclic CMP [periplasm]. 23cCMP transport via diffusion (extracellular to periplasm), no gene assigned.
- 2',3'-Cyclic GMP [extracellular space] ⇌ 2',3'-Cyclic GMP [periplasm]. 23cGMP transport via diffusion (extracellular to periplasm), no gene assigned.
- 2',3'-Cyclic UMP [extracellular space] ⇌ 2',3'-Cyclic UMP [periplasm]. 23cUMP transport via diffusion (extracellular to periplasm), no gene assigned.
- N-Acetyl-D-glucosamine [extracellular space] ⇌ N-Acetyl-D-glucosamine [periplasm]. N-Acetyl-D-glucosamine transport via diffusion (extracellular to periplasm), no gene assigned.
- Adenine [extracellular space] ⇌ Adenine [periplasm]. Adenine transport via diffusion (extracellular to periplasm), no gene assigned.
- 2-Aminoethylphosphonate [extracellular space] ⇌ 2-Aminoethylphosphonate [periplasm]. AEP transport via diffusion extracellular to periplasm, no gene assigned.
- L-Alanine [extracellular space] ⇌ L-Alanine [periplasm]. L-alanine transport via diffusion (extracellular to periplasm), no gene assigned.
- L-Arabinose [extracellular space] ⇌ L-Arabinose [periplasm]. L-arabinose transport via diffusion (extracellular to periplasm), no gene assigned.
- L-Arginine [extracellular space] ⇌ L-Arginine [periplasm]. L-arginine transport via diffusion (extracellular to periplasm), no gene assigned.
- L-Asparagine [extracellular space] ⇌ L-Asparagine [periplasm]. L-asparagine transport via diffusion (extracellular to periplasm), no gene assigned.
- Cadmium [extracellular space] ⇌ Cadmium [periplasm]. Cadmium (Cd+2) transport via diffusion (extracellular to periplasm), no gene assigned.
- Choline [extracellular space] ⇌ Choline [periplasm]. Choline transport via diffusion (extracellular to periplasm), no gene assigned.
- Cellobiose [extracellular space] ⇌ Cellobiose [periplasm]. Cellobiose transport transport via diffusion extracellular to periplasm, no gene assigned.
- Chloride [extracellular space] ⇌ Chloride [periplasm]. Chloride (Cl-1) transport via diffusion (extracellular to periplasm), no gene assigned.
- Chloramphenicol [extracellular space] ⇌ Chloramphenicol [periplasm]. Chloramphenicol transport via diffusion (extracellular to periplasm), no gene assigned.
- CO2 [extracellular space] ⇌ CO2 [periplasm]. CO2 transport via diffusion (extracellular to periplasm), spontaneous (no gene).
- DAMP [extracellular space] ⇌ DAMP [periplasm]. DAMP transport via diffusion (extracellular to periplasm), no gene assigned.
- Decanoate (n-C10:0) [extracellular space] ⇌ Decanoate (n-C10:0) [periplasm]. Decanoate transport via diffusion (extracellular to periplasm), no gene assigned.
- DCMP [extracellular space] ⇌ DCMP [periplasm]. DCMP transport via diffusion (extracellular to periplasm), no gene assigned.
- DGMP [extracellular space] ⇌ DGMP [periplasm]. DGMP transport via diffusion (extracellular to periplasm), no gene assigned.
- DIMP C10H12N4O7P [extracellular space] ⇌ DIMP C10H12N4O7P [periplasm]. DIMP transport via diffusion (extracellular to periplasm), no gene assigned.
- Doxorubicin [extracellular space] ⇌ Doxorubicin [periplasm]. Doxorubicin transport via diffusion (extracellular to periplasm), no gene assigned.
- Deoxyribose [extracellular space] ⇌ Deoxyribose [periplasm]. Deoxyribose transport via diffusion extracellular to periplasm, no gene assigned.
- DTMP [extracellular space] ⇌ DTMP [periplasm]. DTMP transport via diffusion (extracellular to periplasm), no gene assigned.
- DUMP [extracellular space] ⇌ DUMP [periplasm]. DUMP transport via diffusion (extracellular to periplasm), no gene assigned.
- D-Lactate [extracellular space] ⇌ D-Lactate [periplasm]. D-lactate transport via diffusion (extracellular to periplasm), no gene assigned.
- Ethanolamine [extracellular space] ⇌ Ethanolamine [periplasm]. Ethanolamine transport via diffusion (extracellular), no gene assigned.
- Fe2+ [extracellular space] ⇌ Fe2+ [periplasm]. Iron (II) transport via diffusion (extracellular to periplasm), encoded by k141_52_226.
- D-Fructose [extracellular space] ⇌ D-Fructose [periplasm]. D-fructose transport via diffusion (extracellular to periplasm), no gene assigned.
- L-Fucose [extracellular space] ⇌ L-Fucose [periplasm]. L-fucose transport via diffusion (extracellular to periplasm), no gene assigned.
- Fusidic acid [extracellular space] ⇌ Fusidic acid [periplasm]. Fusidic acid transport via diffusion (extracellular to periplasm), no gene assigned.
- Beta D-Galactose [extracellular space] ⇌ Beta D-Galactose [periplasm]. Beta D-galactose transport via diffusion (extracellular to periplasm), no gene assigned.
- D-Glucuronate [extracellular space] ⇌ D-Glucuronate [periplasm]. D-glucuronat transport via diffusion (extracellular to periplasm), no gene assigned.
- L-Glutamine [extracellular space] ⇌ L-Glutamine [periplasm]. L-glutamine transport via diffusion (extracellular to periplasm), no gene assigned.
- Glycine betaine [extracellular space] ⇌ Glycine betaine [periplasm]. Glycine betaine transport via diffusion (extracellular to periplasm), no gene assigned.
- Glycerol 2-phosphate [extracellular space] ⇌ Glycerol 2-phosphate [periplasm]. Glycerol-2-phosphate transport via diffusion (extracellular to periplasm), no gene assigned.
- Glycolate [extracellular space] ⇌ Glycolate [periplasm]. Glycolate transport via diffusion (extracellular to periplasm), no gene assigned.
- Hydrogen peroxide [extracellular space] ⇌ Hydrogen peroxide [periplasm]. Hydrogen peroxide transport via diffusion (external), spontaneous (no gene).
- H2O [extracellular space] ⇌ H2O [periplasm]. H2O transport via diffusion (extracellular to periplasm), encoded by k141_29_57 (can also be spontaneous).
- Hexanoate (n-C6:0) [extracellular space] ⇌ Hexanoate (n-C6:0) [periplasm]. Hexanoate transport via diffusion (extracellular to periplasm), no gene assigned.
- L-Isoleucine [extracellular space] ⇌ L-Isoleucine [periplasm]. L-isoleucine transport via diffusion (extracellular to periplasm), no gene assigned.
- IMP [extracellular space] ⇌ IMP [periplasm]. IMP transport via diffusion (extracellular to periplasm), no gene assigned.
- Indole [extracellular space] ⇌ Indole [periplasm]. Indole transport via diffusion (extracellular to periplasm), no gene assigned.
- L-alanine-L-glutamate [extracellular space] ⇌ L-alanine-L-glutamate [periplasm]. L-alanyl-L-glutamate transport via diffusion (extracellular to periplasm), no gene assigned.
- Lactose [extracellular space] ⇌ Lactose [periplasm]. Lactose transport via diffusion (extracellular to periplasm), no gene assigned.
- L-Lactate [extracellular space] ⇌ L-Lactate [periplasm]. L-lactate transport via diffusion (extracellular to periplasm), no gene assigned.
- 2(alpha-D-Mannosyl)-D-glycerate [extracellular space] ⇌ 2(alpha-D-Mannosyl)-D-glycerate [periplasm]. 2-O-alpha-mannosyl-D-glycerate transport via diffusion (extracellular to periplasm), no gene assigned.
- Methanol [extracellular space] ⇌ Methanol [periplasm]. Methanol transport via diffusion (extracellular to periplasm), spontaneous (no gene).
- L-Methionine [extracellular space] ⇌ L-Methionine [periplasm]. L-methionine transport via diffusion (extracellular to periplasm), no gene assigned.
- Magnesium [extracellular space] ⇌ Magnesium [periplasm]. Magnesium (Mg+2) transport via diffusion (extracellular to periplasm), encoded by k141_52_44.
- Ammonium [extracellular space] ⇌ Ammonium [periplasm]. Ammonia transport via diffusion (extracellular to periplasm), spontaneous (no gene).
- Nitrite [extracellular space] ⇌ Nitrite [periplasm]. Nitrite transport via diffusion (extracellular to periplasm), no gene assigned.
- Nitrate [extracellular space] ⇌ Nitrate [periplasm]. Nitrate transport via diffusion (extracellular to periplasm), no gene assigned.
- O2 [extracellular space] ⇌ O2 [periplasm]. Oxygen transport via diffusion (extracellular to periplasm), spontaneous (no gene).
- Octanoate (n-C8:0) [extracellular space] ⇌ Octanoate (n-C8:0) [periplasm]. Octanoate transport via diffusion (extracellular to periplasm), no gene assigned.
- Phenylacetaldehyde [extracellular space] ⇌ Phenylacetaldehyde [periplasm]. Phenethylacetaldehyde transport via diffusion (extracellular to periplasm), no gene assigned.
- Phenethylamine [extracellular space] ⇌ Phenethylamine [periplasm]. Phenethylamine transport via diffusion (extracellular to periplasm), no gene assigned.
- Phosphonate [extracellular space] ⇌ Phosphonate [periplasm]. Phosphonate transport via diffusion (extracellular to periplasm), no gene assigned.
- L-Prolinylglycine [extracellular space] ⇌ L-Prolinylglycine [periplasm]. L-Prolinylglycine transport via diffusion (extracellular to periplasm), no gene assigned.
- L-Proline [extracellular space] ⇌ L-Proline [periplasm]. L-proline transport via diffusion (extracellular to periplasm), no gene assigned.
- O-Phospho-L-serine [extracellular space] ⇌ O-Phospho-L-serine [periplasm]. Phospho-L-serine transport via diffusion (extracellular to periplasm), no gene assigned.
- Putrescine [extracellular space] ⇌ Putrescine [periplasm]. Putrescine transport via diffusion (extracellular to periplasm), no gene assigned.
- Alpha-D-Ribose 5-phosphate [extracellular space] ⇌ Alpha-D-Ribose 5-phosphate [periplasm]. Ribose 5-phosphate transport via diffusion (extracellular to periplasm), no gene assigned.
- Raffinose [extracellular space] ⇌ Raffinose [periplasm]. Raffinose transport transport via diffusion extracellular to periplasm, no gene assigned.
- Selenate [extracellular space] ⇌ Selenate [periplasm]. Selenate transport via diffusion (extracellular to periplasm), no gene assigned.
- Sulfite [extracellular space] ⇌ Sulfite [periplasm]. Sulfite transport via diffusion (extracellular to periplasm), no gene assigned.
- Sulfate [extracellular space] ⇌ Sulfate [periplasm]. Sulfate transport via diffusion (extracellular to periplasm), encoded by k141_50_72.
- D-tartrate [extracellular space] ⇌ D-tartrate [periplasm]. D-tartrate transport via diffusion (extracellular to periplasm), no gene assigned.
- L-Threonine O-3-phosphate [extracellular space] ⇌ L-Threonine O-3-phosphate [periplasm]. Phospho-L-threonine transport via diffusion (extracellular to periplasm), no gene assigned.
- Trehalose [extracellular space] ⇌ Trehalose [periplasm]. Trehalose transport via diffusion (extracellular to periplasm), no gene assigned.
- Thiosulfate [extracellular space] ⇌ Thiosulfate [periplasm]. Thiosulfate transport via diffusion (extracellular to periplasm), no gene assigned.
- Tetracycline [extracellular space] ⇌ Tetracycline [periplasm]. Tetracycline transport via diffusion (extracellular to periplasm), no gene assigned.
- UDPglucose [extracellular space] ⇌ UDPglucose [periplasm]. UDPglucose transport via diffusion (extracellular to periplasm), no gene assigned.
- Urate [extracellular space] ⇌ Urate [periplasm]. Uric acid transport, no gene assigned.
- L-Valine [extracellular space] ⇌ L-Valine [periplasm]. L-valine transport via diffusion (extracellular to periplasm), no gene assigned.
- Xanthine [extracellular space] ⇌ Xanthine [periplasm]. Xanthine transport via diffusion (extracellular to periplasm), no gene assigned.
- Xanthosine 5'-phosphate [extracellular space] ⇌ Xanthosine 5'-phosphate [periplasm]. XMP transport via diffusion (extracellular to periplasm), no gene assigned.
- D-Xylose [extracellular space] ⇌ D-Xylose [periplasm]. D-xylose transport via diffusion (extracellular to periplasm), no gene assigned.